pcYeast (hongzhonglu/Unified_Yeast_GEMs_Database): Reactions with no subsystem (part 3 of 154)
Organism: Saccharomyces cerevisiae S288C
16594 reactions and 677 genes.

268. biosynthesis of YBL042C Peptide (YBL042C_translation)
   2633 H2O + 1353 ATP + 1280 GTP + 17 Ala-tRNA(GCA) + 10 Ala-tRNA(GCC) + 8 Ala-tRNA(GCG) + 14 Ala-tRNA(GCU) + 11 Arg-tRNA(AGA) + 4 Arg-tRNA(CGU) + 17 Asn-tRNA(AAC) + 18 Asn-tRNA(AAU) + 12 Asp-tRNA(GAC) + 18 Asp-tRNA(GAU) + 4 Gln-tRNA(CAA) + 7 Gln-tRNA(CAG) + 15 Glu-tRNA(GAA) + 9 Glu-tRNA(GAG) + 7 Gly-tRNA(GGC) + 5 Gly-tRNA(GGG) + 22 Gly-tRNA(GGU) + 5 His-tRNA(CAU) + 12 Ile-tRNA(AUA) + 18 Ile-tRNA(AUC) + 28 Ile-tRNA(AUU) + 10 Leu-tRNA(CUA) + 4 Leu-tRNA(CUC) + 7 Leu-tRNA(CUG) + 3 Leu-tRNA(CUU) + 13 Leu-tRNA(UUA) + 19 Leu-tRNA(UUG) + 16 Lys-tRNA(AAA) + 18 Lys-tRNA(AAG) + Met1-tRNA(AUG1) + 9 Met2-tRNA(AUG) + 23 Phe-tRNA(UUC) + 20 Phe-tRNA(UUU) + 6 Pro-tRNA(CCA) + 7 Pro-tRNA(CCC) + 6 Pro-tRNA(CCU) + Ser-tRNA(AGC) + 11 Ser-tRNA(UCA) + 11 Ser-tRNA(UCC) + 7 Ser-tRNA(UCG) + 17 Ser-tRNA(UCU) + 6 Thr-tRNA(ACA) + 7 Thr-tRNA(ACC) + 18 Thr-tRNA(ACU) + 20 Trp-tRNA(UGG) + 21 Tyr-tRNA(UAC) + 15 Tyr-tRNA(UAU) + 7 Val-tRNA(GUA) + 15 Val-tRNA(GUC) + 7 Val-tRNA(GUG) + 12 Val-tRNA(GUU) + 3 Arg-tRNA(AGG) + Arg-tRNA(CGC) + Arg-tRNA(CGG) + 5 Cys-tRNA(UGC) + 6 Cys-tRNA(UGU) + 7 Gly-tRNA(GGA) + 3 Pro-tRNA(CCG) + 5 Ser-tRNA(AGU) + 9 Thr-tRNA(ACG) + Arg-tRNA(CGA) => 2633 H+ + 2633 phosphate + 1353 ADP + 1280 GDP + 16 tRNA(AAA) + 17 tRNA(AAC) + 18 tRNA(AAG) + 18 tRNA(AAU) + 6 tRNA(ACA) + 7 tRNA(ACC) + 18 tRNA(ACU) + 11 tRNA(AGA) + tRNA(AGC) + 12 tRNA(AUA) + 18 tRNA(AUC) + 9 tRNA(AUG) + tRNA(AUG1) + 28 tRNA(AUU) + 4 tRNA(CAA) + 7 tRNA(CAG) + 5 tRNA(CAU) + 6 tRNA(CCA) + 7 tRNA(CCC) + 6 tRNA(CCU) + 4 tRNA(CGU) + 10 tRNA(CUA) + 4 tRNA(CUC) + 7 tRNA(CUG) + 3 tRNA(CUU) + 15 tRNA(GAA) + 12 tRNA(GAC) + 9 tRNA(GAG) + 18 tRNA(GAU) + 17 tRNA(GCA) + 10 tRNA(GCC) + 8 tRNA(GCG) + 14 tRNA(GCU) + 7 tRNA(GGC) + 5 tRNA(GGG) + 22 tRNA(GGU) + 7 tRNA(GUA) + 15 tRNA(GUC) + 7 tRNA(GUG) + 12 tRNA(GUU) + 21 tRNA(UAC) + 15 tRNA(UAU) + 11 tRNA(UCA) + 11 tRNA(UCC) + 7 tRNA(UCG) + 17 tRNA(UCU) + 20 tRNA(UGG) + 13 tRNA(UUA) + 23 tRNA(UUC) + 19 tRNA(UUG) + 20 tRNA(UUU) + 9 tRNA(ACG) + 3 tRNA(AGG) + 5 tRNA(AGU) + 3 tRNA(CCG) + tRNA(CGC) + tRNA(CGG) + 7 tRNA(GGA) + 5 tRNA(UGC) + 6 tRNA(UGU) + tRNA(CGA) + YBL042C_peptide  (cytoplasm)
   Genes: Ribosome

269. codon TTG has CAG synonym relase (codon_synonym_TTG_CAG_relase)
   tRNA(CAG) => tRNA Gln TTG CAG transcript D 16 D 17 D 20 Y 38 m5C 48 Y 55 CCA Y 32 ncm5U 34 cm5U 34 mcm5U 34 mcm5s2U 34 m5U 54  (cytoplasm)

270. Gln_TTG_CAG_loading
   L-glutamine + ATP + tRNA Gln TTG CAG transcript D 16 D 17 D 20 Y 38 m5C 48 Y 55 CCA Y 32 ncm5U 34 cm5U 34 mcm5U 34 mcm5s2U 34 m5U 54 => AMP + diphosphate + Gln-tRNA(CAG)  (cytoplasm)
   Genes: GLN4 [YOR168W]

271. biosynthesis of YBL045C Peptide (YBL045C_translation)
   2011 H2O + 1095 ATP + 916 GTP + 4 Ala-tRNA(GCA) + 16 Ala-tRNA(GCC) + Ala-tRNA(GCG) + 17 Ala-tRNA(GCU) + 13 Arg-tRNA(AGA) + Arg-tRNA(CGU) + 19 Asn-tRNA(AAC) + 17 Asn-tRNA(AAU) + 12 Asp-tRNA(GAC) + 10 Asp-tRNA(GAU) + 15 Gln-tRNA(CAA) + 4 Gln-tRNA(CAG) + 18 Glu-tRNA(GAA) + 7 Glu-tRNA(GAG) + 5 Gly-tRNA(GGC) + 4 Gly-tRNA(GGG) + 17 Gly-tRNA(GGU) + 2 His-tRNA(CAC) + 7 His-tRNA(CAU) + 2 Ile-tRNA(AUA) + 10 Ile-tRNA(AUC) + 9 Ile-tRNA(AUU) + 6 Leu-tRNA(CUA) + 2 Leu-tRNA(CUC) + 5 Leu-tRNA(CUG) + Leu-tRNA(CUU) + 18 Leu-tRNA(UUA) + 21 Leu-tRNA(UUG) + 15 Lys-tRNA(AAA) + 16 Lys-tRNA(AAG) + Met1-tRNA(AUG1) + 5 Met2-tRNA(AUG) + 16 Phe-tRNA(UUC) + 4 Phe-tRNA(UUU) + 4 Pro-tRNA(CCA) + 5 Pro-tRNA(CCC) + 4 Pro-tRNA(CCU) + 5 Ser-tRNA(UCA) + 14 Ser-tRNA(UCC) + 2 Ser-tRNA(UCG) + 24 Ser-tRNA(UCU) + 5 Thr-tRNA(ACA) + 9 Thr-tRNA(ACC) + 9 Thr-tRNA(ACU) + 7 Trp-tRNA(UGG) + 6 Tyr-tRNA(UAC) + 2 Tyr-tRNA(UAU) + 8 Val-tRNA(GUA) + 8 Val-tRNA(GUC) + Val-tRNA(GUG) + 16 Val-tRNA(GUU) + Arg-tRNA(AGG) + Cys-tRNA(UGC) + 2 Ser-tRNA(AGU) + 4 Thr-tRNA(ACG) => 2011 H+ + 2011 phosphate + 1095 ADP + 916 GDP + 15 tRNA(AAA) + 19 tRNA(AAC) + 16 tRNA(AAG) + 17 tRNA(AAU) + 5 tRNA(ACA) + 9 tRNA(ACC) + 9 tRNA(ACU) + 13 tRNA(AGA) + 2 tRNA(AUA) + 10 tRNA(AUC) + 5 tRNA(AUG) + tRNA(AUG1) + 9 tRNA(AUU) + 15 tRNA(CAA) + 2 tRNA(CAC) + 4 tRNA(CAG) + 7 tRNA(CAU) + 4 tRNA(CCA) + 5 tRNA(CCC) + 4 tRNA(CCU) + tRNA(CGU) + 6 tRNA(CUA) + 2 tRNA(CUC) + 5 tRNA(CUG) + tRNA(CUU) + 18 tRNA(GAA) + 12 tRNA(GAC) + 7 tRNA(GAG) + 10 tRNA(GAU) + 4 tRNA(GCA) + 16 tRNA(GCC) + tRNA(GCG) + 17 tRNA(GCU) + 5 tRNA(GGC) + 4 tRNA(GGG) + 17 tRNA(GGU) + 8 tRNA(GUA) + 8 tRNA(GUC) + tRNA(GUG) + 16 tRNA(GUU) + 6 tRNA(UAC) + 2 tRNA(UAU) + 5 tRNA(UCA) + 14 tRNA(UCC) + 2 tRNA(UCG) + 24 tRNA(UCU) + 7 tRNA(UGG) + 18 tRNA(UUA) + 16 tRNA(UUC) + 21 tRNA(UUG) + 4 tRNA(UUU) + 4 tRNA(ACG) + tRNA(AGG) + 2 tRNA(AGU) + tRNA(UGC) + YBL045C_peptide  (cytoplasm)
   Genes: Ribosome

272. codon GTG has CAU synonym relase (codon_synonym_GTG_CAU_relase)
   tRNA(CAU) => tRNA His GTG CAU transcript Y 13 D 16 D 20 m5C 49 Y 55 CCA App -1 p -1 Am 4 Gm 18 D 21 Y 32 m1G 37 m5U 54  (cytoplasm)

273. His_GTG_CAU_loading
   ATP + L-histidine + tRNA His GTG CAU transcript Y 13 D 16 D 20 m5C 49 Y 55 CCA App -1 p -1 Am 4 Gm 18 D 21 Y 32 m1G 37 m5U 54 => AMP + diphosphate + His-tRNA(CAU)  (cytoplasm)
   Genes: HTS1 [YPR033C]

274. biosynthesis of YBL068W Peptide (YBL068W_translation)
   1370 H2O + 716 ATP + 654 GTP + 7 Ala-tRNA(GCA) + 3 Ala-tRNA(GCC) + 3 Ala-tRNA(GCG) + 18 Ala-tRNA(GCU) + 10 Arg-tRNA(AGA) + 3 Asn-tRNA(AAC) + 13 Asn-tRNA(AAU) + 6 Asp-tRNA(GAC) + 18 Asp-tRNA(GAU) + 8 Gln-tRNA(CAA) + 2 Gln-tRNA(CAG) + 12 Glu-tRNA(GAA) + 5 Glu-tRNA(GAG) + Gly-tRNA(GGG) + 13 Gly-tRNA(GGU) + 3 His-tRNA(CAC) + 7 His-tRNA(CAU) + 7 Ile-tRNA(AUA) + 6 Ile-tRNA(AUC) + 16 Ile-tRNA(AUU) + 4 Leu-tRNA(CUA) + Leu-tRNA(CUC) + 3 Leu-tRNA(CUU) + 11 Leu-tRNA(UUA) + 13 Leu-tRNA(UUG) + 14 Lys-tRNA(AAA) + 7 Lys-tRNA(AAG) + Met1-tRNA(AUG1) + 6 Met2-tRNA(AUG) + 6 Phe-tRNA(UUC) + 3 Phe-tRNA(UUU) + 4 Pro-tRNA(CCA) + 3 Pro-tRNA(CCC) + 3 Pro-tRNA(CCU) + Ser-tRNA(AGC) + 5 Ser-tRNA(UCA) + 6 Ser-tRNA(UCC) + 2 Ser-tRNA(UCG) + 5 Ser-tRNA(UCU) + 4 Thr-tRNA(ACA) + 6 Thr-tRNA(ACC) + 5 Thr-tRNA(ACU) + Tyr-tRNA(UAC) + 6 Tyr-tRNA(UAU) + 5 Val-tRNA(GUA) + 2 Val-tRNA(GUC) + 5 Val-tRNA(GUG) + 12 Val-tRNA(GUU) + Arg-tRNA(AGG) + Arg-tRNA(CGC) + Arg-tRNA(CGG) + 2 Cys-tRNA(UGC) + 3 Cys-tRNA(UGU) + 2 Gly-tRNA(GGA) + 2 Pro-tRNA(CCG) + 4 Ser-tRNA(AGU) + 4 Thr-tRNA(ACG) + Arg-tRNA(CGA) => 1370 H+ + 1370 phosphate + 716 ADP + 654 GDP + 14 tRNA(AAA) + 3 tRNA(AAC) + 7 tRNA(AAG) + 13 tRNA(AAU) + 4 tRNA(ACA) + 6 tRNA(ACC) + 5 tRNA(ACU) + 10 tRNA(AGA) + tRNA(AGC) + 7 tRNA(AUA) + 6 tRNA(AUC) + 6 tRNA(AUG) + tRNA(AUG1) + 16 tRNA(AUU) + 8 tRNA(CAA) + 3 tRNA(CAC) + 2 tRNA(CAG) + 7 tRNA(CAU) + 4 tRNA(CCA) + 3 tRNA(CCC) + 3 tRNA(CCU) + 4 tRNA(CUA) + tRNA(CUC) + 3 tRNA(CUU) + 12 tRNA(GAA) + 6 tRNA(GAC) + 5 tRNA(GAG) + 18 tRNA(GAU) + 7 tRNA(GCA) + 3 tRNA(GCC) + 3 tRNA(GCG) + 18 tRNA(GCU) + tRNA(GGG) + 13 tRNA(GGU) + 5 tRNA(GUA) + 2 tRNA(GUC) + 5 tRNA(GUG) + 12 tRNA(GUU) + tRNA(UAC) + 6 tRNA(UAU) + 5 tRNA(UCA) + 6 tRNA(UCC) + 2 tRNA(UCG) + 5 tRNA(UCU) + 11 tRNA(UUA) + 6 tRNA(UUC) + 13 tRNA(UUG) + 3 tRNA(UUU) + 4 tRNA(ACG) + tRNA(AGG) + 4 tRNA(AGU) + 2 tRNA(CCG) + tRNA(CGC) + tRNA(CGG) + 2 tRNA(GGA) + 2 tRNA(UGC) + 3 tRNA(UGU) + tRNA(CGA) + YBL068W_peptide  (cytoplasm)
   Genes: Ribosome

275. codon AGG has CCA synonym relase (codon_synonym_AGG_CCA_relase)
   tRNA(CCA) => tRNA Pro AGG CCA transcript m1G 9 Y 13 D 16 D 20 Y 38 m7G 46 Y 55 m1A 58 CCA Cm 4 Y 31 m1G 37 m5U 54  (cytoplasm)

276. Pro_AGG_CCA_loading
   ATP + L-proline + tRNA Pro AGG CCA transcript m1G 9 Y 13 D 16 D 20 Y 38 m7G 46 Y 55 m1A 58 CCA Cm 4 Y 31 m1G 37 m5U 54 => AMP + diphosphate + Pro-tRNA(CCA)  (cytoplasm)
   Genes: YHR020W

277. biosynthesis of YBL064C Peptide (YBL064C_translation)
   1138 H2O + 614 ATP + 524 GTP + 6 Ala-tRNA(GCA) + 4 Ala-tRNA(GCC) + Ala-tRNA(GCG) + 6 Ala-tRNA(GCU) + 8 Arg-tRNA(AGA) + 4 Asn-tRNA(AAC) + 8 Asn-tRNA(AAU) + 9 Asp-tRNA(GAC) + 11 Asp-tRNA(GAU) + 8 Gln-tRNA(CAA) + 3 Gln-tRNA(CAG) + 8 Glu-tRNA(GAA) + 3 Glu-tRNA(GAG) + 2 Gly-tRNA(GGC) + 3 Gly-tRNA(GGG) + 4 Gly-tRNA(GGU) + 3 His-tRNA(CAC) + 3 Ile-tRNA(AUA) + 6 Ile-tRNA(AUC) + 11 Ile-tRNA(AUU) + 2 Leu-tRNA(CUA) + 3 Leu-tRNA(CUG) + 2 Leu-tRNA(CUU) + 3 Leu-tRNA(UUA) + 7 Leu-tRNA(UUG) + 12 Lys-tRNA(AAA) + 13 Lys-tRNA(AAG) + Met1-tRNA(AUG1) + Met2-tRNA(AUG) + 9 Phe-tRNA(UUC) + 9 Phe-tRNA(UUU) + 5 Pro-tRNA(CCA) + 3 Pro-tRNA(CCC) + 6 Pro-tRNA(CCU) + 2 Ser-tRNA(AGC) + 3 Ser-tRNA(UCA) + 3 Ser-tRNA(UCC) + Ser-tRNA(UCG) + 6 Ser-tRNA(UCU) + 3 Thr-tRNA(ACA) + 8 Thr-tRNA(ACC) + 4 Thr-tRNA(ACU) + 4 Trp-tRNA(UGG) + 3 Tyr-tRNA(UAC) + 2 Tyr-tRNA(UAU) + 4 Val-tRNA(GUA) + 7 Val-tRNA(GUC) + 4 Val-tRNA(GUG) + 6 Val-tRNA(GUU) + 3 Arg-tRNA(AGG) + 2 Cys-tRNA(UGC) + Cys-tRNA(UGU) + 2 Gly-tRNA(GGA) + Pro-tRNA(CCG) + 2 Ser-tRNA(AGU) + 3 Thr-tRNA(ACG) => 1138 H+ + 1138 phosphate + 614 ADP + 524 GDP + 12 tRNA(AAA) + 4 tRNA(AAC) + 13 tRNA(AAG) + 8 tRNA(AAU) + 3 tRNA(ACA) + 8 tRNA(ACC) + 4 tRNA(ACU) + 8 tRNA(AGA) + 2 tRNA(AGC) + 3 tRNA(AUA) + 6 tRNA(AUC) + tRNA(AUG) + tRNA(AUG1) + 11 tRNA(AUU) + 8 tRNA(CAA) + 3 tRNA(CAC) + 3 tRNA(CAG) + 5 tRNA(CCA) + 3 tRNA(CCC) + 6 tRNA(CCU) + 2 tRNA(CUA) + 3 tRNA(CUG) + 2 tRNA(CUU) + 8 tRNA(GAA) + 9 tRNA(GAC) + 3 tRNA(GAG) + 11 tRNA(GAU) + 6 tRNA(GCA) + 4 tRNA(GCC) + tRNA(GCG) + 6 tRNA(GCU) + 2 tRNA(GGC) + 3 tRNA(GGG) + 4 tRNA(GGU) + 4 tRNA(GUA) + 7 tRNA(GUC) + 4 tRNA(GUG) + 6 tRNA(GUU) + 3 tRNA(UAC) + 2 tRNA(UAU) + 3 tRNA(UCA) + 3 tRNA(UCC) + tRNA(UCG) + 6 tRNA(UCU) + 4 tRNA(UGG) + 3 tRNA(UUA) + 9 tRNA(UUC) + 7 tRNA(UUG) + 9 tRNA(UUU) + 3 tRNA(ACG) + 3 tRNA(AGG) + 2 tRNA(AGU) + tRNA(CCG) + 2 tRNA(GGA) + 2 tRNA(UGC) + tRNA(UGU) + YBL064C_peptide  (cytoplasm)
   Genes: Ribosome

278. codon TGG has CCA synonym relase (codon_synonym_TGG_CCA_relase)
   tRNA(CCA) => tRNA Pro TGG CCA transcript m1G 9 Y 13 D 16 D 20 Y 38 m7G 46 Y 55 m1A 58 CCA Cm 4 Y 32 ncm5U 34 m1G 37 m5U 54 splicing  (cytoplasm)

279. Pro_TGG_loading
   ATP + L-proline + tRNA Pro TGG CCA transcript m1G 9 Y 13 D 16 D 20 Y 38 m7G 46 Y 55 m1A 58 CCA Cm 4 Y 32 ncm5U 34 m1G 37 m5U 54 splicing => AMP + diphosphate + Pro-tRNA(CCA)  (cytoplasm)
   Genes: YHR020W

280. biosynthesis of YBL076C Peptide (YBL076C_translation)
   4300 H2O + 2154 ATP + 2146 GTP + 11 Ala-tRNA(GCA) + 18 Ala-tRNA(GCC) + Ala-tRNA(GCG) + 26 Ala-tRNA(GCU) + 28 Arg-tRNA(AGA) + 15 Arg-tRNA(CGU) + 27 Asn-tRNA(AAC) + 19 Asn-tRNA(AAU) + 30 Asp-tRNA(GAC) + 48 Asp-tRNA(GAU) + 20 Gln-tRNA(CAA) + 4 Gln-tRNA(CAG) + 59 Glu-tRNA(GAA) + 20 Glu-tRNA(GAG) + 7 Gly-tRNA(GGC) + Gly-tRNA(GGG) + 43 Gly-tRNA(GGU) + 7 His-tRNA(CAC) + 13 His-tRNA(CAU) + 3 Ile-tRNA(AUA) + 20 Ile-tRNA(AUC) + 44 Ile-tRNA(AUU) + 7 Leu-tRNA(CUA) + Leu-tRNA(CUC) + 4 Leu-tRNA(CUG) + 7 Leu-tRNA(CUU) + 34 Leu-tRNA(UUA) + 46 Leu-tRNA(UUG) + 50 Lys-tRNA(AAA) + 43 Lys-tRNA(AAG) + Met1-tRNA(AUG1) + 17 Met2-tRNA(AUG) + 31 Phe-tRNA(UUC) + 22 Phe-tRNA(UUU) + 28 Pro-tRNA(CCA) + 2 Pro-tRNA(CCC) + 14 Pro-tRNA(CCU) + 3 Ser-tRNA(AGC) + 12 Ser-tRNA(UCA) + 21 Ser-tRNA(UCC) + Ser-tRNA(UCG) + 26 Ser-tRNA(UCU) + 12 Thr-tRNA(ACA) + 17 Thr-tRNA(ACC) + 25 Thr-tRNA(ACU) + 22 Trp-tRNA(UGG) + 22 Tyr-tRNA(UAC) + 25 Tyr-tRNA(UAU) + 5 Val-tRNA(GUA) + 24 Val-tRNA(GUC) + 11 Val-tRNA(GUG) + 44 Val-tRNA(GUU) + Arg-tRNA(AGG) + Arg-tRNA(CGC) + Arg-tRNA(CGG) + 9 Cys-tRNA(UGU) + 6 Gly-tRNA(GGA) + Pro-tRNA(CCG) + 8 Ser-tRNA(AGU) + 4 Thr-tRNA(ACG) => 4300 H+ + 4300 phosphate + 2154 ADP + 2146 GDP + 50 tRNA(AAA) + 27 tRNA(AAC) + 43 tRNA(AAG) + 19 tRNA(AAU) + 12 tRNA(ACA) + 17 tRNA(ACC) + 25 tRNA(ACU) + 28 tRNA(AGA) + 3 tRNA(AGC) + 3 tRNA(AUA) + 20 tRNA(AUC) + 17 tRNA(AUG) + tRNA(AUG1) + 44 tRNA(AUU) + 20 tRNA(CAA) + 7 tRNA(CAC) + 4 tRNA(CAG) + 13 tRNA(CAU) + 28 tRNA(CCA) + 2 tRNA(CCC) + 14 tRNA(CCU) + 15 tRNA(CGU) + 7 tRNA(CUA) + tRNA(CUC) + 4 tRNA(CUG) + 7 tRNA(CUU) + 59 tRNA(GAA) + 30 tRNA(GAC) + 20 tRNA(GAG) + 48 tRNA(GAU) + 11 tRNA(GCA) + 18 tRNA(GCC) + tRNA(GCG) + 26 tRNA(GCU) + 7 tRNA(GGC) + tRNA(GGG) + 43 tRNA(GGU) + 5 tRNA(GUA) + 24 tRNA(GUC) + 11 tRNA(GUG) + 44 tRNA(GUU) + 22 tRNA(UAC) + 25 tRNA(UAU) + 12 tRNA(UCA) + 21 tRNA(UCC) + tRNA(UCG) + 26 tRNA(UCU) + 22 tRNA(UGG) + 34 tRNA(UUA) + 31 tRNA(UUC) + 46 tRNA(UUG) + 22 tRNA(UUU) + 4 tRNA(ACG) + tRNA(AGG) + 8 tRNA(AGU) + tRNA(CCG) + tRNA(CGC) + tRNA(CGG) + 6 tRNA(GGA) + 9 tRNA(UGU) + YBL076C_peptide  (cytoplasm)
   Genes: Ribosome

281. codon AGG has CCC synonym relase (codon_synonym_AGG_CCC_relase)
   tRNA(CCC) => tRNA Pro AGG CCC transcript m1G 9 Y 13 D 16 D 20 Y 38 m7G 46 Y 55 m1A 58 CCA Cm 4 Y 31 m1G 37 m5U 54  (cytoplasm)

282. Pro_AGG_CCC_loading
   ATP + L-proline + tRNA Pro AGG CCC transcript m1G 9 Y 13 D 16 D 20 Y 38 m7G 46 Y 55 m1A 58 CCA Cm 4 Y 31 m1G 37 m5U 54 => AMP + diphosphate + Pro-tRNA(CCC)  (cytoplasm)
   Genes: YHR020W

283. biosynthesis of YBL098W Peptide (YBL098W_translation)
   1867 H2O + 945 ATP + 922 GTP + 7 Ala-tRNA(GCA) + 6 Ala-tRNA(GCC) + 3 Ala-tRNA(GCG) + 12 Ala-tRNA(GCU) + 10 Arg-tRNA(AGA) + 8 Arg-tRNA(CGU) + 5 Asn-tRNA(AAC) + 12 Asn-tRNA(AAU) + 10 Asp-tRNA(GAC) + 22 Asp-tRNA(GAU) + 11 Gln-tRNA(CAA) + Gln-tRNA(CAG) + 21 Glu-tRNA(GAA) + 5 Glu-tRNA(GAG) + 12 Gly-tRNA(GGC) + Gly-tRNA(GGG) + 7 Gly-tRNA(GGU) + 2 His-tRNA(CAC) + 11 His-tRNA(CAU) + 9 Ile-tRNA(AUA) + 9 Ile-tRNA(AUC) + 19 Ile-tRNA(AUU) + 5 Leu-tRNA(CUA) + 4 Leu-tRNA(CUC) + 6 Leu-tRNA(CUG) + 6 Leu-tRNA(CUU) + 12 Leu-tRNA(UUA) + 15 Leu-tRNA(UUG) + 22 Lys-tRNA(AAA) + 15 Lys-tRNA(AAG) + Met1-tRNA(AUG1) + 15 Met2-tRNA(AUG) + 10 Phe-tRNA(UUC) + 14 Phe-tRNA(UUU) + 6 Pro-tRNA(CCA) + 2 Pro-tRNA(CCC) + 5 Pro-tRNA(CCU) + Ser-tRNA(AGC) + 10 Ser-tRNA(UCA) + 6 Ser-tRNA(UCC) + 3 Ser-tRNA(UCG) + 12 Ser-tRNA(UCU) + 10 Thr-tRNA(ACA) + 4 Thr-tRNA(ACC) + 8 Thr-tRNA(ACU) + 3 Trp-tRNA(UGG) + 8 Tyr-tRNA(UAC) + 9 Tyr-tRNA(UAU) + 4 Val-tRNA(GUA) + 5 Val-tRNA(GUC) + 3 Val-tRNA(GUG) + 4 Val-tRNA(GUU) + 6 Arg-tRNA(AGG) + Arg-tRNA(CGG) + 2 Cys-tRNA(UGC) + 5 Cys-tRNA(UGU) + 8 Gly-tRNA(GGA) + 2 Pro-tRNA(CCG) + 3 Ser-tRNA(AGU) + Thr-tRNA(ACG) + Arg-tRNA(CGA) => 1867 H+ + 1867 phosphate + 945 ADP + 922 GDP + 22 tRNA(AAA) + 5 tRNA(AAC) + 15 tRNA(AAG) + 12 tRNA(AAU) + 10 tRNA(ACA) + 4 tRNA(ACC) + 8 tRNA(ACU) + 10 tRNA(AGA) + tRNA(AGC) + 9 tRNA(AUA) + 9 tRNA(AUC) + 15 tRNA(AUG) + tRNA(AUG1) + 19 tRNA(AUU) + 11 tRNA(CAA) + 2 tRNA(CAC) + tRNA(CAG) + 11 tRNA(CAU) + 6 tRNA(CCA) + 2 tRNA(CCC) + 5 tRNA(CCU) + 8 tRNA(CGU) + 5 tRNA(CUA) + 4 tRNA(CUC) + 6 tRNA(CUG) + 6 tRNA(CUU) + 21 tRNA(GAA) + 10 tRNA(GAC) + 5 tRNA(GAG) + 22 tRNA(GAU) + 7 tRNA(GCA) + 6 tRNA(GCC) + 3 tRNA(GCG) + 12 tRNA(GCU) + 12 tRNA(GGC) + tRNA(GGG) + 7 tRNA(GGU) + 4 tRNA(GUA) + 5 tRNA(GUC) + 3 tRNA(GUG) + 4 tRNA(GUU) + 8 tRNA(UAC) + 9 tRNA(UAU) + 10 tRNA(UCA) + 6 tRNA(UCC) + 3 tRNA(UCG) + 12 tRNA(UCU) + 3 tRNA(UGG) + 12 tRNA(UUA) + 10 tRNA(UUC) + 15 tRNA(UUG) + 14 tRNA(UUU) + tRNA(ACG) + 6 tRNA(AGG) + 3 tRNA(AGU) + 2 tRNA(CCG) + tRNA(CGG) + 8 tRNA(GGA) + 2 tRNA(UGC) + 5 tRNA(UGU) + tRNA(CGA) + YBL098W_peptide  (cytoplasm)
   Genes: Ribosome

284. codon TGG has CCC synonym relase (codon_synonym_TGG_CCC_relase)
   tRNA(CCC) => tRNA Pro TGG CCC transcript m1G 9 Y 13 D 16 D 20 Y 38 m7G 46 Y 55 m1A 58 CCA Cm 4 Y 32 ncm5U 34 m1G 37 m5U 54 splicing  (cytoplasm)

285. Pro_TGG_loading
   ATP + L-proline + tRNA Pro TGG CCC transcript m1G 9 Y 13 D 16 D 20 Y 38 m7G 46 Y 55 m1A 58 CCA Cm 4 Y 32 ncm5U 34 m1G 37 m5U 54 splicing => AMP + diphosphate + Pro-tRNA(CCC)  (cytoplasm)
   Genes: YHR020W

286. biosynthesis of YBL099W Peptide (YBL099W_translation)
   2705 H2O + 1613 ATP + 1092 GTP + 9 Ala-tRNA(GCA) + 18 Ala-tRNA(GCC) + 34 Ala-tRNA(GCU) + 26 Arg-tRNA(AGA) + 9 Arg-tRNA(CGU) + 9 Asn-tRNA(AAC) + 9 Asn-tRNA(AAU) + 8 Asp-tRNA(GAC) + 13 Asp-tRNA(GAU) + 24 Gln-tRNA(CAA) + 2 Gln-tRNA(CAG) + 30 Glu-tRNA(GAA) + 7 Glu-tRNA(GAG) + Gly-tRNA(GGC) + 44 Gly-tRNA(GGU) + 2 His-tRNA(CAC) + 4 His-tRNA(CAU) + 6 Ile-tRNA(AUC) + 24 Ile-tRNA(AUU) + 7 Leu-tRNA(CUA) + Leu-tRNA(CUG) + 6 Leu-tRNA(CUU) + 7 Leu-tRNA(UUA) + 44 Leu-tRNA(UUG) + 10 Lys-tRNA(AAA) + 19 Lys-tRNA(AAG) + Met1-tRNA(AUG1) + 2 Met2-tRNA(AUG) + 6 Phe-tRNA(UUC) + 9 Phe-tRNA(UUU) + 8 Pro-tRNA(CCA) + Pro-tRNA(CCC) + 12 Pro-tRNA(CCU) + 4 Ser-tRNA(UCA) + 21 Ser-tRNA(UCC) + Ser-tRNA(UCG) + 15 Ser-tRNA(UCU) + 3 Thr-tRNA(ACA) + 12 Thr-tRNA(ACC) + 12 Thr-tRNA(ACU) + 2 Trp-tRNA(UGG) + 9 Tyr-tRNA(UAC) + 5 Tyr-tRNA(UAU) + 18 Val-tRNA(GUC) + 2 Val-tRNA(GUG) + 24 Val-tRNA(GUU) + Cys-tRNA(UGU) + 2 Gly-tRNA(GGA) + 2 Ser-tRNA(AGU) => 2705 H+ + 2705 phosphate + 1613 ADP + 1092 GDP + 10 tRNA(AAA) + 9 tRNA(AAC) + 19 tRNA(AAG) + 9 tRNA(AAU) + 3 tRNA(ACA) + 12 tRNA(ACC) + 12 tRNA(ACU) + 26 tRNA(AGA) + 6 tRNA(AUC) + 2 tRNA(AUG) + tRNA(AUG1) + 24 tRNA(AUU) + 24 tRNA(CAA) + 2 tRNA(CAC) + 2 tRNA(CAG) + 4 tRNA(CAU) + 8 tRNA(CCA) + tRNA(CCC) + 12 tRNA(CCU) + 9 tRNA(CGU) + 7 tRNA(CUA) + tRNA(CUG) + 6 tRNA(CUU) + 30 tRNA(GAA) + 8 tRNA(GAC) + 7 tRNA(GAG) + 13 tRNA(GAU) + 9 tRNA(GCA) + 18 tRNA(GCC) + 34 tRNA(GCU) + tRNA(GGC) + 44 tRNA(GGU) + 18 tRNA(GUC) + 2 tRNA(GUG) + 24 tRNA(GUU) + 9 tRNA(UAC) + 5 tRNA(UAU) + 4 tRNA(UCA) + 21 tRNA(UCC) + tRNA(UCG) + 15 tRNA(UCU) + 2 tRNA(UGG) + 7 tRNA(UUA) + 6 tRNA(UUC) + 44 tRNA(UUG) + 9 tRNA(UUU) + 2 tRNA(AGU) + 2 tRNA(GGA) + tRNA(UGU) + YBL099W_peptide  (cytoplasm)
   Genes: Ribosome

287. codon AGG has CCU synonym relase (codon_synonym_AGG_CCU_relase)
   tRNA(CCU) => tRNA Pro AGG CCU transcript m1G 9 Y 13 D 16 D 20 Y 38 m7G 46 Y 55 m1A 58 CCA Cm 4 Y 31 m1G 37 m5U 54  (cytoplasm)

288. Pro_AGG_CCU_loading
   ATP + L-proline + tRNA Pro AGG CCU transcript m1G 9 Y 13 D 16 D 20 Y 38 m7G 46 Y 55 m1A 58 CCA Cm 4 Y 31 m1G 37 m5U 54 => AMP + diphosphate + Pro-tRNA(CCU)  (cytoplasm)
   Genes: YHR020W

289. biosynthesis of YBR002C Peptide (YBR002C_translation)
   1172 H2O + 598 ATP + 574 GTP + 5 Ala-tRNA(GCA) + 5 Ala-tRNA(GCC) + 2 Ala-tRNA(GCG) + 4 Ala-tRNA(GCU) + 6 Arg-tRNA(AGA) + 2 Arg-tRNA(CGU) + 6 Asn-tRNA(AAC) + 4 Asn-tRNA(AAU) + 5 Asp-tRNA(GAC) + 10 Asp-tRNA(GAU) + 2 Gln-tRNA(CAA) + Gln-tRNA(CAG) + 19 Glu-tRNA(GAA) + 8 Glu-tRNA(GAG) + 6 Gly-tRNA(GGC) + 5 Gly-tRNA(GGG) + 3 Gly-tRNA(GGU) + 2 His-tRNA(CAC) + 5 His-tRNA(CAU) + 5 Ile-tRNA(AUA) + 9 Ile-tRNA(AUC) + 6 Ile-tRNA(AUU) + Leu-tRNA(CUA) + 2 Leu-tRNA(CUC) + 4 Leu-tRNA(CUG) + 14 Leu-tRNA(UUA) + 9 Leu-tRNA(UUG) + 10 Lys-tRNA(AAA) + 11 Lys-tRNA(AAG) + Met1-tRNA(AUG1) + 6 Met2-tRNA(AUG) + 3 Phe-tRNA(UUC) + 11 Phe-tRNA(UUU) + 2 Pro-tRNA(CCA) + 2 Pro-tRNA(CCC) + 4 Pro-tRNA(CCU) + 2 Ser-tRNA(AGC) + 4 Ser-tRNA(UCA) + 2 Ser-tRNA(UCC) + 4 Ser-tRNA(UCG) + 3 Ser-tRNA(UCU) + 7 Thr-tRNA(ACA) + 2 Thr-tRNA(ACC) + 2 Thr-tRNA(ACU) + 4 Trp-tRNA(UGG) + 2 Tyr-tRNA(UAC) + 4 Tyr-tRNA(UAU) + 5 Val-tRNA(GUA) + Val-tRNA(GUC) + 3 Val-tRNA(GUG) + 7 Val-tRNA(GUU) + 6 Arg-tRNA(AGG) + 4 Arg-tRNA(CGC) + 3 Arg-tRNA(CGG) + Cys-tRNA(UGC) + 4 Cys-tRNA(UGU) + 4 Gly-tRNA(GGA) + 6 Ser-tRNA(AGU) + 5 Thr-tRNA(ACG) + Arg-tRNA(CGA) => 1172 H+ + 1172 phosphate + 598 ADP + 574 GDP + 10 tRNA(AAA) + 6 tRNA(AAC) + 11 tRNA(AAG) + 4 tRNA(AAU) + 7 tRNA(ACA) + 2 tRNA(ACC) + 2 tRNA(ACU) + 6 tRNA(AGA) + 2 tRNA(AGC) + 5 tRNA(AUA) + 9 tRNA(AUC) + 6 tRNA(AUG) + tRNA(AUG1) + 6 tRNA(AUU) + 2 tRNA(CAA) + 2 tRNA(CAC) + tRNA(CAG) + 5 tRNA(CAU) + 2 tRNA(CCA) + 2 tRNA(CCC) + 4 tRNA(CCU) + 2 tRNA(CGU) + tRNA(CUA) + 2 tRNA(CUC) + 4 tRNA(CUG) + 19 tRNA(GAA) + 5 tRNA(GAC) + 8 tRNA(GAG) + 10 tRNA(GAU) + 5 tRNA(GCA) + 5 tRNA(GCC) + 2 tRNA(GCG) + 4 tRNA(GCU) + 6 tRNA(GGC) + 5 tRNA(GGG) + 3 tRNA(GGU) + 5 tRNA(GUA) + tRNA(GUC) + 3 tRNA(GUG) + 7 tRNA(GUU) + 2 tRNA(UAC) + 4 tRNA(UAU) + 4 tRNA(UCA) + 2 tRNA(UCC) + 4 tRNA(UCG) + 3 tRNA(UCU) + 4 tRNA(UGG) + 14 tRNA(UUA) + 3 tRNA(UUC) + 9 tRNA(UUG) + 11 tRNA(UUU) + 5 tRNA(ACG) + 6 tRNA(AGG) + 6 tRNA(AGU) + 4 tRNA(CGC) + 3 tRNA(CGG) + 4 tRNA(GGA) + tRNA(UGC) + 4 tRNA(UGU) + tRNA(CGA) + YBR002C_peptide  (cytoplasm)
   Genes: Ribosome

290. codon TGG has CCU synonym relase (codon_synonym_TGG_CCU_relase)
   tRNA(CCU) => tRNA Pro TGG CCU transcript m1G 9 Y 13 D 16 D 20 Y 38 m7G 46 Y 55 m1A 58 CCA Cm 4 Y 32 ncm5U 34 m1G 37 m5U 54 splicing  (cytoplasm)

291. Pro_TGG_loading
   ATP + L-proline + tRNA Pro TGG CCU transcript m1G 9 Y 13 D 16 D 20 Y 38 m7G 46 Y 55 m1A 58 CCA Cm 4 Y 32 ncm5U 34 m1G 37 m5U 54 splicing => AMP + diphosphate + Pro-tRNA(CCU)  (cytoplasm)
   Genes: YHR020W

292. biosynthesis of YBR003W Peptide (YBR003W_translation)
   1931 H2O + 983 ATP + 948 GTP + 9 Ala-tRNA(GCA) + 7 Ala-tRNA(GCC) + 7 Ala-tRNA(GCG) + 12 Ala-tRNA(GCU) + 15 Arg-tRNA(AGA) + 4 Arg-tRNA(CGU) + 5 Asn-tRNA(AAC) + 16 Asn-tRNA(AAU) + 9 Asp-tRNA(GAC) + 18 Asp-tRNA(GAU) + 10 Gln-tRNA(CAA) + 3 Gln-tRNA(CAG) + 18 Glu-tRNA(GAA) + 10 Glu-tRNA(GAG) + 5 Gly-tRNA(GGC) + 6 Gly-tRNA(GGG) + 10 Gly-tRNA(GGU) + 7 His-tRNA(CAC) + 8 His-tRNA(CAU) + 12 Ile-tRNA(AUA) + 5 Ile-tRNA(AUC) + 17 Ile-tRNA(AUU) + 13 Leu-tRNA(CUA) + 4 Leu-tRNA(CUC) + 3 Leu-tRNA(CUG) + 9 Leu-tRNA(CUU) + 15 Leu-tRNA(UUA) + 13 Leu-tRNA(UUG) + 20 Lys-tRNA(AAA) + 14 Lys-tRNA(AAG) + Met1-tRNA(AUG1) + 7 Met2-tRNA(AUG) + 3 Phe-tRNA(UUC) + 14 Phe-tRNA(UUU) + 10 Pro-tRNA(CCA) + 7 Pro-tRNA(CCC) + 8 Pro-tRNA(CCU) + 3 Ser-tRNA(AGC) + 9 Ser-tRNA(UCA) + 5 Ser-tRNA(UCC) + 2 Ser-tRNA(UCG) + 18 Ser-tRNA(UCU) + 7 Thr-tRNA(ACA) + 3 Thr-tRNA(ACC) + 11 Thr-tRNA(ACU) + 2 Trp-tRNA(UGG) + 4 Tyr-tRNA(UAC) + 4 Tyr-tRNA(UAU) + 5 Val-tRNA(GUA) + 4 Val-tRNA(GUC) + 5 Val-tRNA(GUG) + 11 Val-tRNA(GUU) + 4 Arg-tRNA(AGG) + 3 Arg-tRNA(CGC) + Arg-tRNA(CGG) + 3 Cys-tRNA(UGC) + 2 Cys-tRNA(UGU) + 3 Gly-tRNA(GGA) + 2 Pro-tRNA(CCG) + 6 Ser-tRNA(AGU) + Thr-tRNA(ACG) + Arg-tRNA(CGA) => 1931 H+ + 1931 phosphate + 983 ADP + 948 GDP + 20 tRNA(AAA) + 5 tRNA(AAC) + 14 tRNA(AAG) + 16 tRNA(AAU) + 7 tRNA(ACA) + 3 tRNA(ACC) + 11 tRNA(ACU) + 15 tRNA(AGA) + 3 tRNA(AGC) + 12 tRNA(AUA) + 5 tRNA(AUC) + 7 tRNA(AUG) + tRNA(AUG1) + 17 tRNA(AUU) + 10 tRNA(CAA) + 7 tRNA(CAC) + 3 tRNA(CAG) + 8 tRNA(CAU) + 10 tRNA(CCA) + 7 tRNA(CCC) + 8 tRNA(CCU) + 4 tRNA(CGU) + 13 tRNA(CUA) + 4 tRNA(CUC) + 3 tRNA(CUG) + 9 tRNA(CUU) + 18 tRNA(GAA) + 9 tRNA(GAC) + 10 tRNA(GAG) + 18 tRNA(GAU) + 9 tRNA(GCA) + 7 tRNA(GCC) + 7 tRNA(GCG) + 12 tRNA(GCU) + 5 tRNA(GGC) + 6 tRNA(GGG) + 10 tRNA(GGU) + 5 tRNA(GUA) + 4 tRNA(GUC) + 5 tRNA(GUG) + 11 tRNA(GUU) + 4 tRNA(UAC) + 4 tRNA(UAU) + 9 tRNA(UCA) + 5 tRNA(UCC) + 2 tRNA(UCG) + 18 tRNA(UCU) + 2 tRNA(UGG) + 15 tRNA(UUA) + 3 tRNA(UUC) + 13 tRNA(UUG) + 14 tRNA(UUU) + tRNA(ACG) + 4 tRNA(AGG) + 6 tRNA(AGU) + 2 tRNA(CCG) + 3 tRNA(CGC) + tRNA(CGG) + 3 tRNA(GGA) + 3 tRNA(UGC) + 2 tRNA(UGU) + tRNA(CGA) + YBR003W_peptide  (cytoplasm)
   Genes: Ribosome

293. codon ACG has CGU synonym relase (codon_synonym_ACG_CGU_relase)
   tRNA(CGU) => tRNA Arg ACG CGU transcript m1G 9 D 16 D 20 m22G 26 Y 27 D 47 m5C 49 Y 55 m1A 58 CCA Y 1 m2G 10 I 34 m5U 54  (cytoplasm)

294. Arg_ACG_CGU_loading
   ATP + L-arginine + tRNA Arg ACG CGU transcript m1G 9 D 16 D 20 m22G 26 Y 27 D 47 m5C 49 Y 55 m1A 58 CCA Y 1 m2G 10 I 34 m5U 54 => AMP + diphosphate + Arg-tRNA(CGU)  (cytoplasm)
   Genes: YDR341C

295. biosynthesis of YBR004C Peptide (YBR004C_translation)
   1754 H2O + 886 ATP + 868 GTP + 7 Ala-tRNA(GCA) + 5 Ala-tRNA(GCC) + Ala-tRNA(GCG) + 9 Ala-tRNA(GCU) + 4 Arg-tRNA(AGA) + 4 Arg-tRNA(CGU) + 12 Asn-tRNA(AAC) + 8 Asn-tRNA(AAU) + 3 Asp-tRNA(GAC) + 6 Asp-tRNA(GAU) + 9 Gln-tRNA(CAA) + 6 Gln-tRNA(CAG) + 9 Glu-tRNA(GAA) + Glu-tRNA(GAG) + 3 Gly-tRNA(GGG) + 5 Gly-tRNA(GGU) + His-tRNA(CAC) + 4 His-tRNA(CAU) + 12 Ile-tRNA(AUA) + 10 Ile-tRNA(AUC) + 18 Ile-tRNA(AUU) + 9 Leu-tRNA(CUA) + Leu-tRNA(CUC) + 5 Leu-tRNA(CUG) + 4 Leu-tRNA(CUU) + 21 Leu-tRNA(UUA) + 16 Leu-tRNA(UUG) + 16 Lys-tRNA(AAA) + 9 Lys-tRNA(AAG) + Met1-tRNA(AUG1) + 3 Met2-tRNA(AUG) + 8 Phe-tRNA(UUC) + 37 Phe-tRNA(UUU) + 10 Pro-tRNA(CCA) + 4 Pro-tRNA(CCC) + 4 Pro-tRNA(CCU) + 6 Ser-tRNA(AGC) + 10 Ser-tRNA(UCA) + 10 Ser-tRNA(UCC) + Ser-tRNA(UCG) + 11 Ser-tRNA(UCU) + 8 Thr-tRNA(ACA) + 3 Thr-tRNA(ACC) + 7 Thr-tRNA(ACU) + 14 Trp-tRNA(UGG) + 10 Tyr-tRNA(UAC) + 17 Tyr-tRNA(UAU) + 5 Val-tRNA(GUA) + 5 Val-tRNA(GUC) + 2 Val-tRNA(GUG) + 11 Val-tRNA(GUU) + 6 Arg-tRNA(AGG) + 3 Cys-tRNA(UGC) + 5 Cys-tRNA(UGU) + 5 Gly-tRNA(GGA) + Pro-tRNA(CCG) + 6 Ser-tRNA(AGU) + 2 Thr-tRNA(ACG) => 1754 H+ + 1754 phosphate + 886 ADP + 868 GDP + 16 tRNA(AAA) + 12 tRNA(AAC) + 9 tRNA(AAG) + 8 tRNA(AAU) + 8 tRNA(ACA) + 3 tRNA(ACC) + 7 tRNA(ACU) + 4 tRNA(AGA) + 6 tRNA(AGC) + 12 tRNA(AUA) + 10 tRNA(AUC) + 3 tRNA(AUG) + tRNA(AUG1) + 18 tRNA(AUU) + 9 tRNA(CAA) + tRNA(CAC) + 6 tRNA(CAG) + 4 tRNA(CAU) + 10 tRNA(CCA) + 4 tRNA(CCC) + 4 tRNA(CCU) + 4 tRNA(CGU) + 9 tRNA(CUA) + tRNA(CUC) + 5 tRNA(CUG) + 4 tRNA(CUU) + 9 tRNA(GAA) + 3 tRNA(GAC) + tRNA(GAG) + 6 tRNA(GAU) + 7 tRNA(GCA) + 5 tRNA(GCC) + tRNA(GCG) + 9 tRNA(GCU) + 3 tRNA(GGG) + 5 tRNA(GGU) + 5 tRNA(GUA) + 5 tRNA(GUC) + 2 tRNA(GUG) + 11 tRNA(GUU) + 10 tRNA(UAC) + 17 tRNA(UAU) + 10 tRNA(UCA) + 10 tRNA(UCC) + tRNA(UCG) + 11 tRNA(UCU) + 14 tRNA(UGG) + 21 tRNA(UUA) + 8 tRNA(UUC) + 16 tRNA(UUG) + 37 tRNA(UUU) + 2 tRNA(ACG) + 6 tRNA(AGG) + 6 tRNA(AGU) + tRNA(CCG) + 5 tRNA(GGA) + 3 tRNA(UGC) + 5 tRNA(UGU) + YBR004C_peptide  (cytoplasm)
   Genes: Ribosome

296. codon TAG has CUA synonym relase (codon_synonym_TAG_CUA_relase)
   tRNA(CUA) => tRNA Leu TAG CUA transcript ac4C 12 D 16 D 20 m22G 26 Y 27 Y 39 m5C 48 Y 55 m1A 58 CCA m2G 10 Gm 18 D 21 D 22 Y 32 m1G 37 m5U 54 splicing  (cytoplasm)

297. Leu_TAG_loading
   ATP + L-leucine + tRNA Leu TAG CUA transcript ac4C 12 D 16 D 20 m22G 26 Y 27 Y 39 m5C 48 Y 55 m1A 58 CCA m2G 10 Gm 18 D 21 D 22 Y 32 m1G 37 m5U 54 splicing => AMP + diphosphate + Leu-tRNA(CUA)  (cytoplasm)
   Genes: KRS1 [YDR037W]

298. biosynthesis of YBR006W Peptide (YBR006W_translation)
   2173 H2O + 1177 ATP + 996 GTP + 11 Ala-tRNA(GCA) + 11 Ala-tRNA(GCC) + 4 Ala-tRNA(GCG) + 16 Ala-tRNA(GCU) + 9 Arg-tRNA(AGA) + 2 Arg-tRNA(CGU) + 12 Asn-tRNA(AAC) + 11 Asn-tRNA(AAU) + 6 Asp-tRNA(GAC) + 13 Asp-tRNA(GAU) + 8 Gln-tRNA(CAA) + Gln-tRNA(CAG) + 23 Glu-tRNA(GAA) + 13 Glu-tRNA(GAG) + 5 Gly-tRNA(GGC) + 2 Gly-tRNA(GGG) + 25 Gly-tRNA(GGU) + 3 His-tRNA(CAC) + 4 His-tRNA(CAU) + 5 Ile-tRNA(AUA) + 8 Ile-tRNA(AUC) + 17 Ile-tRNA(AUU) + 4 Leu-tRNA(CUA) + 2 Leu-tRNA(CUC) + 3 Leu-tRNA(CUG) + 5 Leu-tRNA(CUU) + 13 Leu-tRNA(UUA) + 14 Leu-tRNA(UUG) + 22 Lys-tRNA(AAA) + 15 Lys-tRNA(AAG) + Met1-tRNA(AUG1) + 8 Met2-tRNA(AUG) + 5 Phe-tRNA(UUC) + 19 Phe-tRNA(UUU) + 13 Pro-tRNA(CCA) + 5 Pro-tRNA(CCC) + 6 Pro-tRNA(CCU) + 3 Ser-tRNA(AGC) + 7 Ser-tRNA(UCA) + 5 Ser-tRNA(UCC) + 4 Ser-tRNA(UCG) + 13 Ser-tRNA(UCU) + 12 Thr-tRNA(ACA) + 2 Thr-tRNA(ACC) + 18 Thr-tRNA(ACU) + 4 Trp-tRNA(UGG) + 6 Tyr-tRNA(UAC) + 11 Tyr-tRNA(UAU) + 6 Val-tRNA(GUA) + 10 Val-tRNA(GUC) + 6 Val-tRNA(GUG) + 18 Val-tRNA(GUU) + 4 Arg-tRNA(AGG) + 3 Cys-tRNA(UGC) + 8 Cys-tRNA(UGU) + 7 Gly-tRNA(GGA) + 2 Pro-tRNA(CCG) + Ser-tRNA(AGU) + 3 Thr-tRNA(ACG) => 2173 H+ + 2173 phosphate + 1177 ADP + 996 GDP + 22 tRNA(AAA) + 12 tRNA(AAC) + 15 tRNA(AAG) + 11 tRNA(AAU) + 12 tRNA(ACA) + 2 tRNA(ACC) + 18 tRNA(ACU) + 9 tRNA(AGA) + 3 tRNA(AGC) + 5 tRNA(AUA) + 8 tRNA(AUC) + 8 tRNA(AUG) + tRNA(AUG1) + 17 tRNA(AUU) + 8 tRNA(CAA) + 3 tRNA(CAC) + tRNA(CAG) + 4 tRNA(CAU) + 13 tRNA(CCA) + 5 tRNA(CCC) + 6 tRNA(CCU) + 2 tRNA(CGU) + 4 tRNA(CUA) + 2 tRNA(CUC) + 3 tRNA(CUG) + 5 tRNA(CUU) + 23 tRNA(GAA) + 6 tRNA(GAC) + 13 tRNA(GAG) + 13 tRNA(GAU) + 11 tRNA(GCA) + 11 tRNA(GCC) + 4 tRNA(GCG) + 16 tRNA(GCU) + 5 tRNA(GGC) + 2 tRNA(GGG) + 25 tRNA(GGU) + 6 tRNA(GUA) + 10 tRNA(GUC) + 6 tRNA(GUG) + 18 tRNA(GUU) + 6 tRNA(UAC) + 11 tRNA(UAU) + 7 tRNA(UCA) + 5 tRNA(UCC) + 4 tRNA(UCG) + 13 tRNA(UCU) + 4 tRNA(UGG) + 13 tRNA(UUA) + 5 tRNA(UUC) + 14 tRNA(UUG) + 19 tRNA(UUU) + 3 tRNA(ACG) + 4 tRNA(AGG) + tRNA(AGU) + 2 tRNA(CCG) + 7 tRNA(GGA) + 3 tRNA(UGC) + 8 tRNA(UGU) + YBR006W_peptide  (cytoplasm)
   Genes: Ribosome

299. codon GAG has CUC synonym relase (codon_synonym_GAG_CUC_relase)
   tRNA(CUC) => tRNA Leu GAG CUC transcript ac4C 12 D 16 D 20 m22G 26 Y 27 Y 39 m5C 48 Y 55 m1A 58 CCA m2G 10 Gm 18 D 21 D 22 Y 32 m1G 37 m5U 54  (cytoplasm)

300. Leu_GAG_CUC_loading
   ATP + L-leucine + tRNA Leu GAG CUC transcript ac4C 12 D 16 D 20 m22G 26 Y 27 Y 39 m5C 48 Y 55 m1A 58 CCA m2G 10 Gm 18 D 21 D 22 Y 32 m1G 37 m5U 54 => AMP + diphosphate + Leu-tRNA(CUC)  (cytoplasm)
   Genes: KRS1 [YDR037W]

301. biosynthesis of YBR018C Peptide (YBR018C_translation)
   1532 H2O + 798 ATP + 734 GTP + 2 Ala-tRNA(GCA) + 6 Ala-tRNA(GCC) + Ala-tRNA(GCG) + 12 Ala-tRNA(GCU) + 14 Arg-tRNA(AGA) + 2 Arg-tRNA(CGU) + 6 Asn-tRNA(AAC) + 17 Asn-tRNA(AAU) + 2 Asp-tRNA(GAC) + 16 Asp-tRNA(GAU) + 15 Gln-tRNA(CAA) + 4 Gln-tRNA(CAG) + 17 Glu-tRNA(GAA) + 7 Glu-tRNA(GAG) + 2 Gly-tRNA(GGC) + 10 Gly-tRNA(GGU) + 3 His-tRNA(CAC) + 10 His-tRNA(CAU) + 2 Ile-tRNA(AUA) + 4 Ile-tRNA(AUC) + 10 Ile-tRNA(AUU) + 7 Leu-tRNA(CUA) + 3 Leu-tRNA(CUC) + 4 Leu-tRNA(CUG) + 3 Leu-tRNA(CUU) + 12 Leu-tRNA(UUA) + 9 Leu-tRNA(UUG) + 14 Lys-tRNA(AAA) + 9 Lys-tRNA(AAG) + Met1-tRNA(AUG1) + 5 Met2-tRNA(AUG) + 6 Phe-tRNA(UUC) + 12 Phe-tRNA(UUU) + 12 Pro-tRNA(CCA) + 3 Pro-tRNA(CCC) + 8 Pro-tRNA(CCU) + 3 Ser-tRNA(AGC) + 9 Ser-tRNA(UCA) + 6 Ser-tRNA(UCC) + 3 Ser-tRNA(UCG) + 5 Ser-tRNA(UCU) + 2 Thr-tRNA(ACA) + 3 Thr-tRNA(ACC) + 8 Thr-tRNA(ACU) + 7 Trp-tRNA(UGG) + 6 Tyr-tRNA(UAC) + 9 Tyr-tRNA(UAU) + Val-tRNA(GUA) + 5 Val-tRNA(GUC) + 4 Val-tRNA(GUG) + 10 Val-tRNA(GUU) + 2 Arg-tRNA(AGG) + Arg-tRNA(CGG) + 2 Cys-tRNA(UGC) + 4 Cys-tRNA(UGU) + 4 Ser-tRNA(AGU) + 2 Thr-tRNA(ACG) => 1532 H+ + 1532 phosphate + 798 ADP + 734 GDP + 14 tRNA(AAA) + 6 tRNA(AAC) + 9 tRNA(AAG) + 17 tRNA(AAU) + 2 tRNA(ACA) + 3 tRNA(ACC) + 8 tRNA(ACU) + 14 tRNA(AGA) + 3 tRNA(AGC) + 2 tRNA(AUA) + 4 tRNA(AUC) + 5 tRNA(AUG) + tRNA(AUG1) + 10 tRNA(AUU) + 15 tRNA(CAA) + 3 tRNA(CAC) + 4 tRNA(CAG) + 10 tRNA(CAU) + 12 tRNA(CCA) + 3 tRNA(CCC) + 8 tRNA(CCU) + 2 tRNA(CGU) + 7 tRNA(CUA) + 3 tRNA(CUC) + 4 tRNA(CUG) + 3 tRNA(CUU) + 17 tRNA(GAA) + 2 tRNA(GAC) + 7 tRNA(GAG) + 16 tRNA(GAU) + 2 tRNA(GCA) + 6 tRNA(GCC) + tRNA(GCG) + 12 tRNA(GCU) + 2 tRNA(GGC) + 10 tRNA(GGU) + tRNA(GUA) + 5 tRNA(GUC) + 4 tRNA(GUG) + 10 tRNA(GUU) + 6 tRNA(UAC) + 9 tRNA(UAU) + 9 tRNA(UCA) + 6 tRNA(UCC) + 3 tRNA(UCG) + 5 tRNA(UCU) + 7 tRNA(UGG) + 12 tRNA(UUA) + 6 tRNA(UUC) + 9 tRNA(UUG) + 12 tRNA(UUU) + 2 tRNA(ACG) + 2 tRNA(AGG) + 4 tRNA(AGU) + tRNA(CGG) + 2 tRNA(UGC) + 4 tRNA(UGU) + YBR018C_peptide  (cytoplasm)
   Genes: Ribosome

302. codon TAG has CUC synonym relase (codon_synonym_TAG_CUC_relase)
   tRNA(CUC) => tRNA Leu TAG CUC transcript ac4C 12 D 16 D 20 m22G 26 Y 27 Y 39 m5C 48 Y 55 m1A 58 CCA m2G 10 Gm 18 D 21 D 22 Y 32 m1G 37 m5U 54 splicing  (cytoplasm)

303. Leu_TAG_loading
   ATP + L-leucine + tRNA Leu TAG CUC transcript ac4C 12 D 16 D 20 m22G 26 Y 27 Y 39 m5C 48 Y 55 m1A 58 CCA m2G 10 Gm 18 D 21 D 22 Y 32 m1G 37 m5U 54 splicing => AMP + diphosphate + Leu-tRNA(CUC)  (cytoplasm)
   Genes: KRS1 [YDR037W]

304. biosynthesis of YBR020W Peptide (YBR020W_translation)
   2180 H2O + 1122 ATP + 1058 GTP + 7 Ala-tRNA(GCA) + 15 Ala-tRNA(GCC) + 3 Ala-tRNA(GCG) + 22 Ala-tRNA(GCU) + 9 Arg-tRNA(AGA) + 2 Arg-tRNA(CGU) + 11 Asn-tRNA(AAC) + 18 Asn-tRNA(AAU) + 8 Asp-tRNA(GAC) + 16 Asp-tRNA(GAU) + 8 Gln-tRNA(CAA) + 4 Gln-tRNA(CAG) + 24 Glu-tRNA(GAA) + 10 Glu-tRNA(GAG) + 10 Gly-tRNA(GGC) + 2 Gly-tRNA(GGG) + 15 Gly-tRNA(GGU) + 3 His-tRNA(CAC) + 8 His-tRNA(CAU) + 4 Ile-tRNA(AUA) + 4 Ile-tRNA(AUC) + 16 Ile-tRNA(AUU) + 9 Leu-tRNA(CUA) + 2 Leu-tRNA(CUC) + 2 Leu-tRNA(CUG) + 6 Leu-tRNA(CUU) + 16 Leu-tRNA(UUA) + 13 Leu-tRNA(UUG) + 20 Lys-tRNA(AAA) + 18 Lys-tRNA(AAG) + Met1-tRNA(AUG1) + 9 Met2-tRNA(AUG) + 10 Phe-tRNA(UUC) + 16 Phe-tRNA(UUU) + 10 Pro-tRNA(CCA) + 2 Pro-tRNA(CCC) + 7 Pro-tRNA(CCU) + 7 Ser-tRNA(AGC) + 3 Ser-tRNA(UCA) + 7 Ser-tRNA(UCC) + 5 Ser-tRNA(UCG) + 20 Ser-tRNA(UCU) + 8 Thr-tRNA(ACA) + 5 Thr-tRNA(ACC) + 8 Thr-tRNA(ACU) + 3 Trp-tRNA(UGG) + 7 Tyr-tRNA(UAC) + 13 Tyr-tRNA(UAU) + 6 Val-tRNA(GUA) + 11 Val-tRNA(GUC) + 6 Val-tRNA(GUG) + 22 Val-tRNA(GUU) + 3 Arg-tRNA(AGG) + Arg-tRNA(CGC) + Arg-tRNA(CGG) + 4 Cys-tRNA(UGC) + 10 Cys-tRNA(UGU) + 5 Gly-tRNA(GGA) + 7 Pro-tRNA(CCG) + 3 Ser-tRNA(AGU) + 3 Thr-tRNA(ACG) => 2180 H+ + 2180 phosphate + 1122 ADP + 1058 GDP + 20 tRNA(AAA) + 11 tRNA(AAC) + 18 tRNA(AAG) + 18 tRNA(AAU) + 8 tRNA(ACA) + 5 tRNA(ACC) + 8 tRNA(ACU) + 9 tRNA(AGA) + 7 tRNA(AGC) + 4 tRNA(AUA) + 4 tRNA(AUC) + 9 tRNA(AUG) + tRNA(AUG1) + 16 tRNA(AUU) + 8 tRNA(CAA) + 3 tRNA(CAC) + 4 tRNA(CAG) + 8 tRNA(CAU) + 10 tRNA(CCA) + 2 tRNA(CCC) + 7 tRNA(CCU) + 2 tRNA(CGU) + 9 tRNA(CUA) + 2 tRNA(CUC) + 2 tRNA(CUG) + 6 tRNA(CUU) + 24 tRNA(GAA) + 8 tRNA(GAC) + 10 tRNA(GAG) + 16 tRNA(GAU) + 7 tRNA(GCA) + 15 tRNA(GCC) + 3 tRNA(GCG) + 22 tRNA(GCU) + 10 tRNA(GGC) + 2 tRNA(GGG) + 15 tRNA(GGU) + 6 tRNA(GUA) + 11 tRNA(GUC) + 6 tRNA(GUG) + 22 tRNA(GUU) + 7 tRNA(UAC) + 13 tRNA(UAU) + 3 tRNA(UCA) + 7 tRNA(UCC) + 5 tRNA(UCG) + 20 tRNA(UCU) + 3 tRNA(UGG) + 16 tRNA(UUA) + 10 tRNA(UUC) + 13 tRNA(UUG) + 16 tRNA(UUU) + 3 tRNA(ACG) + 3 tRNA(AGG) + 3 tRNA(AGU) + 7 tRNA(CCG) + tRNA(CGC) + tRNA(CGG) + 5 tRNA(GGA) + 4 tRNA(UGC) + 10 tRNA(UGU) + YBR020W_peptide  (cytoplasm)
   Genes: Ribosome

305. codon TAG has CUG synonym relase (codon_synonym_TAG_CUG_relase)
   tRNA(CUG) => tRNA Leu TAG CUG transcript ac4C 12 D 16 D 20 m22G 26 Y 27 Y 39 m5C 48 Y 55 m1A 58 CCA m2G 10 Gm 18 D 21 D 22 Y 32 m1G 37 m5U 54 splicing  (cytoplasm)

306. Leu_TAG_loading
   ATP + L-leucine + tRNA Leu TAG CUG transcript ac4C 12 D 16 D 20 m22G 26 Y 27 Y 39 m5C 48 Y 55 m1A 58 CCA m2G 10 Gm 18 D 21 D 22 Y 32 m1G 37 m5U 54 splicing => AMP + diphosphate + Leu-tRNA(CUG)  (cytoplasm)
   Genes: KRS1 [YDR037W]

307. biosynthesis of YBR011C Peptide (YBR011C_translation)
   1201 H2O + 625 ATP + 576 GTP + 2 Ala-tRNA(GCA) + 8 Ala-tRNA(GCC) + 12 Ala-tRNA(GCU) + 4 Arg-tRNA(AGA) + Arg-tRNA(CGU) + 15 Asn-tRNA(AAC) + Asn-tRNA(AAU) + 11 Asp-tRNA(GAC) + 13 Asp-tRNA(GAU) + 7 Gln-tRNA(CAA) + 16 Glu-tRNA(GAA) + 3 Glu-tRNA(GAG) + Gly-tRNA(GGC) + 15 Gly-tRNA(GGU) + 4 His-tRNA(CAC) + 2 His-tRNA(CAU) + 10 Ile-tRNA(AUC) + 17 Ile-tRNA(AUU) + Leu-tRNA(CUA) + Leu-tRNA(CUG) + 4 Leu-tRNA(UUA) + 11 Leu-tRNA(UUG) + 6 Lys-tRNA(AAA) + 23 Lys-tRNA(AAG) + Met1-tRNA(AUG1) + 2 Met2-tRNA(AUG) + 9 Phe-tRNA(UUC) + 2 Phe-tRNA(UUU) + 17 Pro-tRNA(CCA) + Pro-tRNA(CCC) + 2 Pro-tRNA(CCU) + 2 Ser-tRNA(AGC) + 4 Ser-tRNA(UCC) + 7 Ser-tRNA(UCU) + Thr-tRNA(ACA) + 10 Thr-tRNA(ACC) + 8 Thr-tRNA(ACU) + 6 Trp-tRNA(UGG) + 9 Tyr-tRNA(UAC) + 2 Tyr-tRNA(UAU) + Val-tRNA(GUA) + Val-tRNA(GUC) + Val-tRNA(GUG) + 11 Val-tRNA(GUU) + Arg-tRNA(AGG) + Cys-tRNA(UGU) => 1201 H+ + 1201 phosphate + 625 ADP + 576 GDP + 6 tRNA(AAA) + 15 tRNA(AAC) + 23 tRNA(AAG) + tRNA(AAU) + tRNA(ACA) + 10 tRNA(ACC) + 8 tRNA(ACU) + 4 tRNA(AGA) + 2 tRNA(AGC) + 10 tRNA(AUC) + 2 tRNA(AUG) + tRNA(AUG1) + 17 tRNA(AUU) + 7 tRNA(CAA) + 4 tRNA(CAC) + 2 tRNA(CAU) + 17 tRNA(CCA) + tRNA(CCC) + 2 tRNA(CCU) + tRNA(CGU) + tRNA(CUA) + tRNA(CUG) + 16 tRNA(GAA) + 11 tRNA(GAC) + 3 tRNA(GAG) + 13 tRNA(GAU) + 2 tRNA(GCA) + 8 tRNA(GCC) + 12 tRNA(GCU) + tRNA(GGC) + 15 tRNA(GGU) + tRNA(GUA) + tRNA(GUC) + tRNA(GUG) + 11 tRNA(GUU) + 9 tRNA(UAC) + 2 tRNA(UAU) + 4 tRNA(UCC) + 7 tRNA(UCU) + 6 tRNA(UGG) + 4 tRNA(UUA) + 9 tRNA(UUC) + 11 tRNA(UUG) + 2 tRNA(UUU) + tRNA(AGG) + tRNA(UGU) + YBR011C_peptide  (cytoplasm)
   Genes: Ribosome

308. codon TTC has GAA synonym relase (codon_synonym_TTC_GAA_relase)
   tRNA(GAA) => tRNA Glu TTC GAA transcript Y 13 D 16 D 20 Y 55 CCA D 21 ncm5U 34 cm5U 34 mcm5U 34 mcm5s2U 34 m5U 54  (cytoplasm)

309. Glu_TTC_GAA_loading
   L-glutamate + ATP + tRNA Glu TTC GAA transcript Y 13 D 16 D 20 Y 55 CCA D 21 ncm5U 34 cm5U 34 mcm5U 34 mcm5s2U 34 m5U 54 => AMP + diphosphate + Glu-tRNA(GAA)  (cytoplasm)
   Genes: GUS1 [YGL245W]

310. biosynthesis of YBR019C Peptide (YBR019C_translation)
   2864 H2O + 1464 ATP + 1400 GTP + 8 Ala-tRNA(GCA) + 13 Ala-tRNA(GCC) + 2 Ala-tRNA(GCG) + 21 Ala-tRNA(GCU) + 14 Arg-tRNA(AGA) + 5 Arg-tRNA(CGU) + 17 Asn-tRNA(AAC) + 31 Asn-tRNA(AAU) + 11 Asp-tRNA(GAC) + 29 Asp-tRNA(GAU) + 14 Gln-tRNA(CAA) + 7 Gln-tRNA(CAG) + 24 Glu-tRNA(GAA) + 20 Glu-tRNA(GAG) + 9 Gly-tRNA(GGC) + 3 Gly-tRNA(GGG) + 33 Gly-tRNA(GGU) + 6 His-tRNA(CAC) + 8 His-tRNA(CAU) + 5 Ile-tRNA(AUA) + 14 Ile-tRNA(AUC) + 25 Ile-tRNA(AUU) + 6 Leu-tRNA(CUA) + 8 Leu-tRNA(CUG) + 5 Leu-tRNA(CUU) + 16 Leu-tRNA(UUA) + 22 Leu-tRNA(UUG) + 28 Lys-tRNA(AAA) + 15 Lys-tRNA(AAG) + Met1-tRNA(AUG1) + 8 Met2-tRNA(AUG) + 8 Phe-tRNA(UUC) + 22 Phe-tRNA(UUU) + 13 Pro-tRNA(CCA) + 7 Pro-tRNA(CCC) + 7 Pro-tRNA(CCU) + 2 Ser-tRNA(AGC) + 6 Ser-tRNA(UCA) + 8 Ser-tRNA(UCC) + 3 Ser-tRNA(UCG) + 12 Ser-tRNA(UCU) + 8 Thr-tRNA(ACA) + 11 Thr-tRNA(ACC) + 15 Thr-tRNA(ACU) + 6 Trp-tRNA(UGG) + 15 Tyr-tRNA(UAC) + 24 Tyr-tRNA(UAU) + 9 Val-tRNA(GUA) + 9 Val-tRNA(GUC) + 7 Val-tRNA(GUG) + 25 Val-tRNA(GUU) + 6 Arg-tRNA(AGG) + 2 Arg-tRNA(CGC) + 3 Cys-tRNA(UGC) + 7 Cys-tRNA(UGU) + 9 Gly-tRNA(GGA) + 4 Pro-tRNA(CCG) + 11 Ser-tRNA(AGU) + 11 Thr-tRNA(ACG) + Arg-tRNA(CGA) => 2864 H+ + 2864 phosphate + 1464 ADP + 1400 GDP + 28 tRNA(AAA) + 17 tRNA(AAC) + 15 tRNA(AAG) + 31 tRNA(AAU) + 8 tRNA(ACA) + 11 tRNA(ACC) + 15 tRNA(ACU) + 14 tRNA(AGA) + 2 tRNA(AGC) + 5 tRNA(AUA) + 14 tRNA(AUC) + 8 tRNA(AUG) + tRNA(AUG1) + 25 tRNA(AUU) + 14 tRNA(CAA) + 6 tRNA(CAC) + 7 tRNA(CAG) + 8 tRNA(CAU) + 13 tRNA(CCA) + 7 tRNA(CCC) + 7 tRNA(CCU) + 5 tRNA(CGU) + 6 tRNA(CUA) + 8 tRNA(CUG) + 5 tRNA(CUU) + 24 tRNA(GAA) + 11 tRNA(GAC) + 20 tRNA(GAG) + 29 tRNA(GAU) + 8 tRNA(GCA) + 13 tRNA(GCC) + 2 tRNA(GCG) + 21 tRNA(GCU) + 9 tRNA(GGC) + 3 tRNA(GGG) + 33 tRNA(GGU) + 9 tRNA(GUA) + 9 tRNA(GUC) + 7 tRNA(GUG) + 25 tRNA(GUU) + 15 tRNA(UAC) + 24 tRNA(UAU) + 6 tRNA(UCA) + 8 tRNA(UCC) + 3 tRNA(UCG) + 12 tRNA(UCU) + 6 tRNA(UGG) + 16 tRNA(UUA) + 8 tRNA(UUC) + 22 tRNA(UUG) + 22 tRNA(UUU) + 11 tRNA(ACG) + 6 tRNA(AGG) + 11 tRNA(AGU) + 4 tRNA(CCG) + 2 tRNA(CGC) + 9 tRNA(GGA) + 3 tRNA(UGC) + 7 tRNA(UGU) + tRNA(CGA) + YBR019C_peptide  (cytoplasm)
   Genes: Ribosome

311. codon GAG has CUU synonym relase (codon_synonym_GAG_CUU_relase)
   tRNA(CUU) => tRNA Leu GAG CUU transcript ac4C 12 D 16 D 20 m22G 26 Y 27 Y 39 m5C 48 Y 55 m1A 58 CCA m2G 10 Gm 18 D 21 D 22 Y 32 m1G 37 m5U 54  (cytoplasm)

312. Leu_GAG_CUU_loading
   ATP + L-leucine + tRNA Leu GAG CUU transcript ac4C 12 D 16 D 20 m22G 26 Y 27 Y 39 m5C 48 Y 55 m1A 58 CCA m2G 10 Gm 18 D 21 D 22 Y 32 m1G 37 m5U 54 => AMP + diphosphate + Leu-tRNA(CUU)  (cytoplasm)
   Genes: KRS1 [YDR037W]